Lipopolysaccharide Biosynthesis / Recycling in an organism or community that the file does not name
Subsystem of CLasYCPsy_M14 (cristalzucsd/Liberibacter), a genome-scale metabolic model of an organism or community that the file does not name. It holds 14 reactions and 16 genes.

1. Arabinose modified core oligosaccharide lipid A transport via ABC system (periplasm to extracellular) (ACOLIPAabctex)
   ATP + H2O + 4-Amino-4-deoxy-L-arabinose modified core oligosaccharide lipid A => H+ + ADP + Phosphate + 4-Amino-4-deoxy-L-arabinose modified core oligosaccharide lipid A  (unknownCompartment1)
   Genes: (VBICanLib130745_0302 and VBICanLib130745_0501) or VBICanLib130745_0715 or VBICanLib130745_0019 or VBICanLib130745_0541

2. Core oligosaccharide lipid A diphosphate transport via ABC system (periplasm to extracellular) (COLIPAPabctex)
   ATP + H2O + Core oligosaccharide lipid A diphosphate => H+ + ADP + Phosphate + Core oligosaccharide lipid A diphosphate  (unknownCompartment1)
   Genes: VBICanLib130745_0302 and VBICanLib130745_0500 and VBICanLib130745_0501

3. Core oligosaccharide lipid A transport via ABC system (periplasm) (COLIPAabcpp)
   ATP + H2O + Core oligosaccharide lipid A => H+ + ADP + Phosphate + Core oligosaccharide lipid A  (unknownCompartment1)
   Genes: VBICanLib130745_0332 and VBICanLib130745_0352

4. Core oligosaccharide lipid A transport via ABC system (periplasm to extracellular) (COLIPAabctex)
   ATP + H2O + Core oligosaccharide lipid A => H+ + ADP + Phosphate + Core oligosaccharide lipid A  (unknownCompartment1)
   Genes: VBICanLib130745_0302 and VBICanLib130745_0500 and VBICanLib130745_0501

5. Enterobacterial common antigen (x4) core oligosaccharide lipid A transport via ABC system (periplasm to extracellular) (ECA4COLIPAabctex)
   ATP + H2O + (enterobacterial common antigen)x4 core oligosaccharide lipid A => H+ + ADP + Phosphate + (enterobacterial common antigen)x4 core oligosaccharide lipid A  (unknownCompartment1)
   Genes: VBICanLib130745_0500 and VBICanLib130745_0517 and VBICanLib130745_0501 and VBICanLib130745_0302

6. Phosphoethanolamine lipid A transport via ABC system (periplasm to extracellular) (ENLIPAabctex)
   ATP + H2O + Phosphoethanolamine KDO(2)-lipid (A) => H+ + ADP + Phosphate + Phosphoethanolamine KDO(2)-lipid (A)  (unknownCompartment1)
   Genes: VBICanLib130745_0501 and VBICanLib130745_0302 and VBICanLib130745_0500

7. KDO(2)-lipid IV A transport via ABC system (periplasm to extracellular) (K2L4Aabctex)
   ATP + H2O + KDO(2)-lipid IV(A) => H+ + ADP + Phosphate + KDO(2)-lipid IV(A)  (unknownCompartment1)
   Genes: VBICanLib130745_0850

8. 3-deoxy -D-manno-octulosonic -acid 8-phosphate synthase (KDOPS), EC 2.5.1.55
   H2O + Phosphoenolpyruvate + D-Arabinose 5-phosphate => Phosphate + 3-Deoxy-D-manno-octulosonate 8-phosphate  (unknownCompartment1)
   Genes: VBICanLib130745_0575

9. Lipid (cold) A transport via ABC system (periplasm) (LIPACabcpp)
   ATP + H2O + Cold adapted KDO(2)-lipid (A) => H+ + ADP + Phosphate + Cold adapted KDO(2)-lipid (A)  (unknownCompartment1)
   Genes: VBICanLib130745_0081

10. Cold lipid A transport via ABC system (periplasm to extracellular) (CLIPAabctex)
   ATP + H2O + Cold adapted KDO(2)-lipid (A) => H+ + ADP + Phosphate + Cold adapted KDO(2)-lipid (A)  (unknownCompartment1)
   Genes: VBICanLib130745_0517 and VBICanLib130745_0302 and VBICanLib130745_0501 and VBICanLib130745_0500 and VBICanLib130745_0304 and VBICanLib130745_0361

11. Lipid A transport via ABC system (periplasm) (LIPAabcpp)
   ATP + H2O + KDO(2)-lipid (A) => H+ + ADP + Phosphate + KDO(2)-lipid (A)  (unknownCompartment1)
   Genes: VBICanLib130745_0081

12. Lipid A transport via ABC system (periplasm to extracellular) (LIPAabctex)
   ATP + H2O + KDO(2)-lipid (A) => H+ + ADP + Phosphate + KDO(2)-lipid (A)  (unknownCompartment1)
   Genes: VBICanLib130745_0850

13. O16 antigen (x4) core oligosaccharide lipid A transport via ABC system (periplasm to extracellular) (O16A4COLIPAabctex)
   ATP + H2O + (O16 antigen)x4 core oligosaccharide lipid A => H+ + ADP + Phosphate + (O16 antigen)x4 core oligosaccharide lipid A  (unknownCompartment1)
   Genes: VBICanLib130745_0499 and VBICanLib130745_0500 and VBICanLib130745_0501

14. UDP-N-acetylglucosamine acyltransferase (UAGAAT), EC 2.3.1.129
   (R)-3-Hydroxytetradecanoyl-[acyl-carrier protein] + UDP-N-acetyl-D-glucosamine <=> Acyl carrier protein + UDP-3-O-(3-hydroxytetradecanoyl)-N-acetylglucosamine  (unknownCompartment1)
   Genes: VBICanLib130745_0591